Drug metabolism - cytochrome P450 in Streptococcus thermophilus
Subsystem of 1308.1128 (emmamglass/ProbioticsAndWomensHealth), a genome-scale metabolic model of Streptococcus thermophilus. It holds 4 reactions and 6 genes.
The model file names no subsystems; reactions are grouped by the subsystem or pathway that their identifiers have in BiGG, VMH, KEGG or MetaCyc, so a group may be only a fragment of its pathway.
Gene identifiers with a prefix, such as seqi:A6J79_08630, appear to be sequence matches in KEGG and can belong to other species.

reaction | equation | compartment | EC | gene rule | PMID
rxn11834_c: 2-phenyl-1,3-propanediol monocarbamate:NAD+ oxidoreductase | 2-Phenyl-1,3-propanediol monocarbamate + NAD <=> 3-Carbamoyl-2-phenylpropionaldehyde + NADH + H+ | cytosol | 1.1.1.1 | seqi:A6J79_08630 or stn:STND_0859 or stl:stu0882 or stl:stu0936 | -
rxn11838_c: 4-hydroxy-5-phenyltetrahydro-1,3-oxazin-2-one:NAD+ oxidoreductase | 4-Hydroxy-5-phenyltetrahydro-1,3-oxazin-2-one + NAD => 5-Phenyl-1,3-oxazinane-2,4-dione + NADH + H+ | cytosol | 1.1.1.1 | seqi:A6J79_08630 or stn:STND_0859 or stl:stu0882 or stl:stu0936 | -
rxn11809_c: alcophosphamide:NAD+ oxidoreductase | Aldophosphamide + NADH + H+ <=> Alcophosphamide + NAD | cytosol | 1.1.1.1 | seqi:A6J79_08630 or stn:STND_0859 or stl:stu0882 or stl:stu0936 | -
rxn11808_c: 4-Glutathionyl Cyclophosphamide Hydrolase | GSH + Aldophosphamide <=> 4-Glutathionyl cyclophosphamide + H2O | cytosol | 2.5.1.18 | sjp:SJA_C1-19860 or sar:SAR0971 | -

Genes: seqi:A6J79_08630, stn:STND_0859, stl:stu0882, stl:stu0936, sjp:SJA_C1-19860, sar:SAR0971